L-isoleucine biosynthesis III in Methanobrevibacter smithii ATCC 35061
Subsystem of Generated by homology with MetaCyc database (JunGeng/Microbiota-D3), a genome-scale metabolic model of Methanobrevibacter smithii ATCC 35061. It holds 3 reactions and 5 genes.

reaction | equation | compartment | EC | gene rule | PMID
DIHYDROXYMETVALDEHYDRAT-RXN: 2,3-dihydroxy-3-methylvalerate hydro-lyase;(R)-2,3-dihydroxy-3-methylpentanoate dehydratase;dihydroxy-acid dehydratase | (R)-2,3-dihydroxy-3-methylpentanoate -> (S)-3-methyl-2-oxopentanoate + H2O | system | 4.2.1.9 | ilvD [WP_011954376.1] | -
BRANCHED-CHAINAMINOTRANSFERILEU-RXN: branched-chain-amino-acid aminotransferase;isoleucine transaminase;L-isoleucine:2-oxoglutarate aminotransferase | 2-oxoglutarate + L-isoleucine <-> (S)-3-methyl-2-oxopentanoate + L-glutamate | system | 2.6.1.42 | MSM_RS06075 [WP_011954351.1] | -
ACETOOHBUTSYN-RXN: (S)-2-aceto-2-hydroxybutanoate synthase;acetohydroxybutanoate synthase;pyruvate:2-oxobutanoate acetaldehydetransferase (decarboxylating) | 2-oxobutanoate + H+ + pyruvate -> (S)-2-aceto-2-hydroxybutanoate + CO2 | system | 2.2.1.6 | ilvN [WP_004032708.1] or MSM_RS06190 [WP_004036079.1] or MSM_RS03440 [WP_011954046.1] | -